One subsystem of Path2Models BMID000000140917, a genome-scale metabolic model of Thermococcus onnurineus (strain NA1): 5 reactions and 8 genes.
The model assigns no subsystems; reactions are grouped by the KEGG pathway of their KEGG reaction, so a group may be only a fragment of its pathway. Arrows are two-way because the pipeline did not curate directions.

1. alpha-D-Glucose 1-phosphate 1,6-phosphomutase, EC 5.4.2.10, 5.4.2.2, 5.4.2.5, 5.4.2.6, 5.4.2.8
   alpha-D-glucose 6-phosphate(2-) ⇌ alpha-D-glucose 1-phosphate(2-)  (intracellular)
   Genes: glmM or MetaCyc_GC7X_261_MONOMER

2. UDP-glucose 4-epimerase, EC 5.1.3.2
   UDP-D-glucose(2-) ⇌ UDP-alpha-D-galactose  (intracellular)
   Genes: TON_RS04665 or TON_RS09355 or MetaCyc_GC7X_940_MONOMER

3. ATP:D-galactose 1-phosphotransferase, EC 2.7.1.6
   H(+) + alpha-D-galactose 1-phosphate(2-) + ADP ⇌ ATP + D-galactopyranose  (intracellular)
   Genes: TON_RS06475

4. ATP:alpha-D-glucose 6-phosphotransferase, EC 2.7.1.1, 2.7.1.2
   H(+) + alpha-D-glucose 6-phosphate(2-) + ADP ⇌ ATP + alpha-D-glucose  (intracellular)
   Genes: TON_RS01305 or pfkC

5. alpha-D-Glucose 6-phosphate phosphohydrolase, EC 3.1.3.9
   H2O + alpha-D-glucose 6-phosphate(2-) ⇌ phosphate + alpha-D-glucose  (intracellular)
   Genes: TON_RS01305 or pfkC

Subsystem: Galactose metabolism